One subsystem of Path2Models BMID000000141798, a genome-scale metabolic model of Colwellia psychrerythraea (strain 34H / ATCC BAA-681): 2 reactions and 4 genes.
The model assigns no subsystems; reactions are grouped by the KEGG pathway of their KEGG reaction, so a group may be only a fragment of its pathway. Arrows are two-way because the pipeline did not curate directions.

1. D-alanine:D-alanine ligase (ADP-forming), EC 6.3.2.4
   H(+) + D-alanyl-D-alanine + ADP + phosphate <=> 2 D-alanine zwitterion + ATP  (intracellular)
   Genes: CPS_4463 or MetaCyc_GI48_4464_MONOMER
   KEGG R01150

2. alanine racemase, EC 5.1.1.1
   D-alanine zwitterion <=> L-alanine zwitterion  (intracellular)
   Genes: CPS_2882 or MetaCyc_GI48_2882_MONOMER
   KEGG R00401

Genes: CPS_4463, MetaCyc_GI48_4464_MONOMER, CPS_2882, MetaCyc_GI48_2882_MONOMER

Subsystem: D-Alanine metabolism